AGORA2 Escherichia coli B185: Glycerophospholipid metabolism (part 2 of 2)
Organism: Escherichia coli B185
204 reactions and 76 genes.

103. anteisoheptadecanoyl-CDPdiacylglycerol-serine O-phosphatidyltransferase, EC 2.7.8.8
   CDP-1,2-dianteisoheptadecanoylglycerol (14-methyl-hexadecanoyl, anteiso-C17) + L-serine → CMP + H+ + Phosphatidylserine (14-methyl-hexadecanoyl, anteiso-C17)  (cytosol)
   Genes: ECDG_RS11005

104. anteisoheptadecanoyl-phosphatidylserine decarboxylase, EC 4.1.1.65
   H+ + Phosphatidylserine (14-methyl-hexadecanoyl, anteiso-C17) → CO2 + Phosphatidylethanolamine (14-methyl-hexadecanoyl, anteiso-C17)  (cytosol)
   Genes: ECDG_RS02200

105. isotetradecanoyl-glycerol-3-phosphate O-acyltransferase, EC 2.3.1.15
   Glycerol 3-phosphate + H+ + fa1coa,Iso-C14:0 CoA Isotetradecanoyl-CoA → 1-isotetradecanoyl-sn-glycerol 3-phosphate (12-methyl-tridecanoyl, iso-C14) + CoA  (cytosol)
   Genes: (WP_001272796.1 or ECDG_RS02780) or (ECDG_RS07895 and ECDG_RS18150)

106. isotetradecanoyl-1-acylglycerol-3-phosphate O-acyltransferase, EC 2.3.1.51
   1-isotetradecanoyl-sn-glycerol 3-phosphate (12-methyl-tridecanoyl, iso-C14) + fa1coa,Iso-C14:0 CoA Isotetradecanoyl-CoA → CoA + H+ + 1,2-diisotetradecanoyl-sn-glycerol 3-phosphate (12-methyl-tridecanoyl, iso-C14)  (cytosol)
   Genes: WP_001308112.1 or ECDG_RS08085 or WP_000965712.1

107. isotetradecanoyl-phosphatidate cytidylyltransferase, EC 2.7.7.41
   CTP + H+ + 1,2-diisotetradecanoyl-sn-glycerol 3-phosphate (12-methyl-tridecanoyl, iso-C14) → CDP-1,2-diisotetradecanoylglycerol (12-methyl-tridecanoyl, iso-C14) + Diphosphate  (cytosol)
   Genes: ECDG_RS16420 or ECDG_RS00230 or WP_000922446.1

108. isotetradecanoyl-CDPdiacylglycerolsn-glycerol-3-phosphate 3-phosphatidyltransferase, EC 2.7.8.5
   CDP-1,2-diisotetradecanoylglycerol (12-methyl-tridecanoyl, iso-C14) + Glycerol 3-phosphate → CMP + H+ + Phosphatidylglycerophosphate (12-methyltridecanoyl, iso-C14)  (cytosol)
   Genes: WP_001160187.1 or ECDG_RS16425 or ECDG_RS14130

109. isotetradecanoyl-Phosphatidylglycerophosphate phosphohydrolase, EC 3.1.3.27
   H2O + Phosphatidylglycerophosphate (12-methyltridecanoyl, iso-C14) → Phosphatidylglycerol (12-methyltridecanoyl, iso-C14) + phosphate  (cytosol)
   Genes: (ECDG_RS21710 or WP_000154043.1) or (ECDG_RS17060 or WP_001256538.1)

110. isotetradecanoyl-CDPdiacylglycerol-serine O-phosphatidyltransferase, EC 2.7.8.8
   CDP-1,2-diisotetradecanoylglycerol (12-methyl-tridecanoyl, iso-C14) + L-serine → CMP + H+ + Phosphatidylserine (12-methyl-tridecanoyl, iso-C14)  (cytosol)
   Genes: ECDG_RS11005

111. isotetradecanoyl-phosphatidylserine decarboxylase, EC 4.1.1.65
   H+ + Phosphatidylserine (12-methyl-tridecanoyl, iso-C14) → CO2 + Phosphatidylethanolamine (12-methyl-tridecanoyl, iso-C14)  (cytosol)
   Genes: ECDG_RS02200

112. isopentadecanoyl-glycerol-3-phosphate O-acyltransferase, EC 2.3.1.15
   Glycerol 3-phosphate + H+ + fa3coa,Iso-C15:0 CoA Isopentadecanoyl-CoA → 1-isopentadecanoyl-sn-glycerol 3-phosphate (13-methyl-tetradecanoyl, iso-C15) + CoA  (cytosol)
   Genes: (ECDG_RS02780 or WP_001272796.1) or (ECDG_RS07895 and ECDG_RS18150)

113. isopentadecanoyl-1-acylglycerol-3-phosphate O-acyltransferase, EC 2.3.1.51
   1-isopentadecanoyl-sn-glycerol 3-phosphate (13-methyl-tetradecanoyl, iso-C15) + fa3coa,Iso-C15:0 CoA Isopentadecanoyl-CoA → CoA + H+ + 1,2-diisopentadecanoyl-sn-glycerol 3-phosphate (13-methyl-tetradecanoyl, iso-C15)  (cytosol)
   Genes: WP_001308112.1 or WP_000965712.1 or ECDG_RS08085

114. isopentadecanoyl-phosphatidate cytidylyltransferase, EC 2.7.7.41
   CTP + H+ + 1,2-diisopentadecanoyl-sn-glycerol 3-phosphate (13-methyl-tetradecanoyl, iso-C15) → CDP-1,2-diisopentadecanoylglycerol (13-methyl-tetradecanoyl, iso-C15) + Diphosphate  (cytosol)
   Genes: WP_000922446.1 or ECDG_RS00230 or ECDG_RS16420

115. isopentadecanoyl-CDPdiacylglycerolsn-glycerol-3-phosphate 3-phosphatidyltransferase, EC 2.7.8.5
   CDP-1,2-diisopentadecanoylglycerol (13-methyl-tetradecanoyl, iso-C15) + Glycerol 3-phosphate → CMP + H+ + Phosphatidylglycerophosphate (13-methyltetradecanoyl, iso-C15)  (cytosol)
   Genes: WP_001160187.1 or ECDG_RS16425 or ECDG_RS14130

116. isopentadecanoyl-Phosphatidylglycerophosphate phosphohydrolase, EC 3.1.3.27
   H2O + Phosphatidylglycerophosphate (13-methyltetradecanoyl, iso-C15) → Phosphatidylglycerol (13-methyltetradecanoyl, iso-C15) + phosphate  (cytosol)
   Genes: (WP_000154043.1 or ECDG_RS21710) or (ECDG_RS17060 or WP_001256538.1)

117. isopentadecanoyl-CDPdiacylglycerol-serine O-phosphatidyltransferase, EC 2.7.8.8
   CDP-1,2-diisopentadecanoylglycerol (13-methyl-tetradecanoyl, iso-C15) + L-serine → CMP + H+ + Phosphatidylserine (13-methyl-tetradecanoyl, iso-C15)  (cytosol)
   Genes: ECDG_RS11005

118. isopentadecanoyl-phosphatidylserine decarboxylase, EC 4.1.1.65
   H+ + Phosphatidylserine (13-methyl-tetradecanoyl, iso-C15) → CO2 + Phosphatidylethanolamine (13-methyl-tetradecanoyl, iso-C15)  (cytosol)
   Genes: ECDG_RS02200

119. isohexadecanoyl-glycerol-3-phosphate O-acyltransferase, EC 2.3.1.15
   Glycerol 3-phosphate + H+ + fa6coa,Iso-C16:0 CoA Isohexadecanoyl-CoA → 1-isohexadecanoyl-sn-glycerol 3-phosphate (14-methyl-pentadecanoyl, iso-C16) + CoA  (cytosol)
   Genes: (WP_001272796.1 or ECDG_RS02780) or (ECDG_RS18150 and ECDG_RS07895)

120. isohexadecanoyl-1-acylglycerol-3-phosphate O-acyltransferase, EC 2.3.1.51
   1-isohexadecanoyl-sn-glycerol 3-phosphate (14-methyl-pentadecanoyl, iso-C16) + fa6coa,Iso-C16:0 CoA Isohexadecanoyl-CoA → CoA + H+ + 1,2-diisohexadecanoyl-sn-glycerol 3-phosphate (14-methyl-pentadecanoyl, iso-C16)  (cytosol)
   Genes: WP_000965712.1 or ECDG_RS08085 or WP_001308112.1

121. isohexadecanoyl-phosphatidate cytidylyltransferase, EC 2.7.7.41
   CTP + H+ + 1,2-diisohexadecanoyl-sn-glycerol 3-phosphate (14-methyl-pentadecanoyl, iso-C16) → CDP-1,2-diisohexadecanoylglycerol (14-methyl-pentadecanoyl, iso-C16) + Diphosphate  (cytosol)
   Genes: ECDG_RS16420 or ECDG_RS00230 or WP_000922446.1

122. isohexadecanoyl-CDPdiacylglycerolsn-glycerol-3-phosphate 3-phosphatidyltransferase, EC 2.7.8.5
   CDP-1,2-diisohexadecanoylglycerol (14-methyl-pentadecanoyl, iso-C16) + Glycerol 3-phosphate → CMP + H+ + Phosphatidylglycerophosphate (14-methylpentadecanoyl, iso-C16)  (cytosol)
   Genes: ECDG_RS14130 or WP_001160187.1 or ECDG_RS16425

123. isohexadecanoyl-Phosphatidylglycerophosphate phosphohydrolase, EC 3.1.3.27
   H2O + Phosphatidylglycerophosphate (14-methylpentadecanoyl, iso-C16) → Phosphatidylglycerol (14-methylpentadecanoyl, iso-C16) + phosphate  (cytosol)
   Genes: (WP_000154043.1 or ECDG_RS21710) or (WP_001256538.1 or ECDG_RS17060)

124. isohexadecanoyl-CDPdiacylglycerol-serine O-phosphatidyltransferase, EC 2.7.8.8
   CDP-1,2-diisohexadecanoylglycerol (14-methyl-pentadecanoyl, iso-C16) + L-serine → CMP + H+ + Phosphatidylserine (14-methyl-pentadecanoyl, iso-C16)  (cytosol)
   Genes: ECDG_RS11005

125. isohexadecanoyl-phosphatidylserine decarboxylase, EC 4.1.1.65
   H+ + Phosphatidylserine (14-methyl-pentadecanoyl, iso-C16) → CO2 + Phosphatidylethanolamine (14-methyl-pentadecanoyl, iso-C16)  (cytosol)
   Genes: ECDG_RS02200

126. isoheptadecanoyl-glycerol-3-phosphate O-acyltransferase, EC 2.3.1.15
   Glycerol 3-phosphate + fa11coa, Iso-C17:0 CoA Isoheptadecanoyl-CoA → 1-isoheptadecanoyl-sn-glycerol 3-phosphate (15-methyl-hexadecanoyl, iso-C17) + CoA  (cytosol)
   Genes: (WP_001272796.1 or ECDG_RS02780) or (ECDG_RS18150 and ECDG_RS07895)

127. isoheptadecanoyl-1-acylglycerol-3-phosphate O-acyltransferase, EC 2.3.1.51
   1-isoheptadecanoyl-sn-glycerol 3-phosphate (15-methyl-hexadecanoyl, iso-C17) + fa11coa, Iso-C17:0 CoA Isoheptadecanoyl-CoA → CoA + 1,2-diisoheptadecanoyl-sn-glycerol 3-phosphate (15-methyl-hexadecanoyl, iso-C17)  (cytosol)
   Genes: WP_000965712.1 or ECDG_RS08085 or WP_001308112.1

128. isoheptadecanoyl-phosphatidate cytidylyltransferase, EC 2.7.7.41
   CTP + H+ + 1,2-diisoheptadecanoyl-sn-glycerol 3-phosphate (15-methyl-hexadecanoyl, iso-C17) → CDP-1,2-diisoheptadecanoylglycerol (15-methyl-hexadecanoyl, iso-C17) + Diphosphate  (cytosol)
   Genes: ECDG_RS00230 or ECDG_RS16420 or WP_000922446.1

129. isoheptadecanoyl-CDPdiacylglycerolsn-glycerol-3-phosphate 3-phosphatidyltransferase, EC 2.7.8.5
   CDP-1,2-diisoheptadecanoylglycerol (15-methyl-hexadecanoyl, iso-C17) + Glycerol 3-phosphate → CMP + H+ + Phosphatidylglycerophosphate (15-methyl-hexadecanoyl, iso-C17)  (cytosol)
   Genes: WP_001160187.1 or ECDG_RS16425 or ECDG_RS14130

130. isoheptadecanoyl-Phosphatidylglycerophosphate phosphohydrolase, EC 3.1.3.27
   H2O + Phosphatidylglycerophosphate (15-methyl-hexadecanoyl, iso-C17) → Phosphatidylglycerol (15-methyl-hexadecanoyl, iso-C17) + phosphate  (cytosol)
   Genes: (WP_000154043.1 or ECDG_RS21710) or (ECDG_RS17060 or WP_001256538.1)

131. isoheptadecanoyl-CDPdiacylglycerol-serine O-phosphatidyltransferase, EC 2.7.8.8
   CDP-1,2-diisoheptadecanoylglycerol (15-methyl-hexadecanoyl, iso-C17) + L-serine → CMP + H+ + Phosphatidylserine (15-methyl-hexadecanoyl, iso-C17)  (cytosol)
   Genes: ECDG_RS11005

132. isoheptadecanoyl-phosphatidylserine decarboxylase, EC 4.1.1.65
   H+ + Phosphatidylserine (15-methyl-hexadecanoyl, iso-C17) → CO2 + Phosphatidylethanolamine (15-methyl-hexadecanoyl, iso-C17)  (cytosol)
   Genes: ECDG_RS02200

133. Glycerol-3-Phosphate Dehydrogenase (NAD), EC 1.1.1.94
   Glycerol 3-phosphate + NAD+ ⇌ Dihydroxyacetone phosphate + H+ + NADH  (cytosol)
   Genes: ECDG_RS05130 or ECDG_RS05130

134. Alkaline Phosphatase, EC 3.1.3.1
   Dihydroxyacetone phosphate + H2O → glycerone + phosphate  (cytosol)
   Genes: (ECDG_RS21885 or WP_001307623.1) or WP_000114270.1

135. Acyl-CoA:glycerone-phosphate O-acyltransferase
   Acyl coenzyme A + Dihydroxyacetone phosphate ⇌ 1-acylglycerone 3-phosphate(2-) + CoA + H+  (cytosol)
   Genes: WP_001122782.1 or ECDG_RS02935

136. glycerol-3-phosphate dehydrogenase (NADP), EC 1.1.1.94
   Glycerol 3-phosphate + NADP+ → Dihydroxyacetone phosphate + H+ + NADPH  (cytosol)
   Genes: ECDG_RS05130 or ECDG_RS05130

137. glycerol-3-phosphate dehydrogenase (ubiquinone-8), EC 1.1.99.5
   Glycerol 3-phosphate + Ubiquinone-8 → Dihydroxyacetone phosphate + Ubiquinol-8  (cytosol)
   Genes: WP_000448150.1

138. glycerol-3-phosphate dehydrogenase (menaquinone-8), EC 1.1.99.5
   Glycerol 3-phosphate + Menaquinone 8 → Dihydroxyacetone phosphate + Menaquinol 8  (cytosol)
   Genes: ECDG_RS06275 or ((WP_001209931.1 or ECDG_RS0123985) and ECDG_RS12590)

139. glycerol-3-phosphate dehydrogenase (demethylmenaquinone-8), EC 1.1.99.5
   2-Demethylmenaquinone 8 + Glycerol 3-phosphate → 2-Demethylmenaquinol 8 + Dihydroxyacetone phosphate  (cytosol)
   Genes: ECDG_RS06275 or ((WP_001209931.1 or ECDG_RS0123985) and ECDG_RS12590)

140. glycerol 3 phosphate dehydrogenase FAD irreversible
   FAD + Glycerol 3-phosphate → Dihydroxyacetone phosphate + FADH2  (cytosol)
   Genes: (WP_001209931.1 or ECDG_RS0123985) or ECDG_RS06275 or ECDG_RS12590 or WP_000448150.1

141. Phosphatidylserine syntase (n-C14:0), EC 2.7.8.8
   CDP-1,2-ditetradecanoylglycerol + L-serine → CMP + H+ + phosphatidylserine (ditetradecanoyl, n-C14:0)  (cytosol)
   Genes: ECDG_RS11005

142. Phosphatidylserine decarboxylase (n-C14:0), EC 4.1.1.65
   H+ + phosphatidylserine (ditetradecanoyl, n-C14:0) → CO2 + phosphatidylethanolamine (ditetradecanoyl, n-C14:0)  (cytosol)
   Genes: ECDG_RS02200

143. N-Acyl-L-amino-acid amidohydrolase
   N-Acyl-L-amino acid + H2O ⇌ R total + H+ + L-2-Amino acid  (cytosol)
   Genes: WP_001277813.1

144. 6-carboxyhexanoate-CoA ligase, EC 6.2.1.14
   ATP + CoA + Pimelate → AMP + Pimeloyl-CoA + Diphosphate  (cytosol)

145. diacylglycerol kinase (n-C12:0), EC 2.7.1.107
   1,2-Diacyl-sn-glycerol (didodecanoyl, n-C12:0) + ATP → ADP + H+ + 1,2-didodecanoyl-sn-glycerol 3-phosphate  (cytosol)
   Genes: WP_000002907.1 or ECDG_RS02775

146. diacylglycerol kinase (n-C14:0), EC 2.7.1.107
   1,2-Diacyl-sn-glycerol (ditetradecanoyl, n-C14:0) + ATP → ADP + H+ + 1,2-ditetradecanoyl-sn-glycerol 3-phosphate  (cytosol)
   Genes: ECDG_RS02775 or WP_000002907.1

147. diacylglycerol kinase (n-C14:1), EC 2.7.1.107
   1,2-Diacyl-sn-glycerol (ditetradec-7-enoyl, n-C14:1) + ATP → ADP + H+ + 1,2-ditetradec-7-enoyl-sn-glycerol 3-phosphate  (cytosol)
   Genes: ECDG_RS02775 or WP_000002907.1

148. diacylglycerol kinase (n-C16:0), EC 2.7.1.107
   1,2-Diacyl-sn-glycerol (dihexadecanoyl, n-C16:0) + ATP → ADP + H+ + 1,2-dihexadecanoyl-sn-glycerol 3-phosphate  (cytosol)
   Genes: WP_000002907.1 or ECDG_RS02775

149. diacylglycerol kinase (n-C16:1), EC 2.7.1.107
   1,2-Diacyl-sn-glycerol (dihexadec-9-enoyl, n-C16:1) + ATP → ADP + H+ + 1,2-dihexadec-9-enoyl-sn-glycerol 3-phosphate  (cytosol)
   Genes: ECDG_RS02775 or WP_000002907.1

150. diacylglycerol kinase (n-C18:0), EC 2.7.1.107
   1,2-Diacyl-sn-glycerol (dioctadecanoyl, n-C18:0) + ATP → ADP + H+ + 1,2-dioctadecanoyl-sn-glycerol 3-phosphate  (cytosol)
   Genes: ECDG_RS02775 or WP_000002907.1

151. diacylglycerol kinase (n-C18:1), EC 2.7.1.107
   1,2-Diacyl-sn-glycerol (dioctadec-11-enoyl, n-C18:1) + ATP → ADP + H+ + 1,2-dioctadec-11-enoyl-sn-glycerol 3-phosphate  (cytosol)
   Genes: ECDG_RS02775 or WP_000002907.1

152. Ethanolamine-Phosphate Cytidylyltransferase, EC 2.7.7.14
   (2-Aminoethyl)phosphonate + CTP + H+ → CMP-2-aminoethylphosphonate + Diphosphate  (cytosol)
   Genes: ECDG_RS20430

153. Glycerophosphodiester Phosphodiesterase (Glycerophosphocholine), EC 3.1.4.2, 3.1.4.46
   sn-Glycero-3-phosphocholine + H2O → Choline + Glycerol 3-phosphate + H+  (cytosol)
   Genes: (WP_000779077.1 or WP_000073576.1 or ECDG_RS06165) or ECDG_RS12600

154. Choline dehydrogenase (NADP)
   Choline + NADP+ ⇌ betaine aldehyde + H+ + NADPH  (cytosol)
   Genes: ECDG_RS05270 or WP_000645209.1 or ECDG_RS17520 or ECDG_RS01705 or ECDG_RS22155 or ECDG_RS16060 or WP_001058802.1

155. Phosphatidylcholine:Sterol O-Acyltransferase, EC 2.3.1.43
   cholesterol + Phosphatidylcholine → lysophosphatidylcholine + cholesterol ester  (cytosol)
   Genes: WP_000524940.1 or ECDG_RS19780 or WP_000118812.1

156. Lysolecithin 2,3-acylmutase
   2-Acyl-Sn-Glycero-3-Phosphocholine ⇌ lysophosphatidylcholine  (cytosol)
   Genes: WP_000071137.1 or ECDG_RS07340

157. anteisoheptadecanoyl-Diacylglycerol kinase, EC 2.7.1.107
   1,2-Dianteisoheptadecanoyl-sn-glycerol + ATP → ADP + H+ + 1,2-dianteisoheptadecanoyl-sn-glycerol 3-phosphate (14-methyl-hexadecanoyl, anteiso-C17)  (cytosol)
   Genes: ECDG_RS02775 or WP_000002907.1

158. anteisopentadecanoyl-Diacylglycerol kinase, EC 2.7.1.107
   1,2-Dianteisopentadecanoyl-sn-glycerol + ATP → ADP + H+ + 1,2-dianteisopentadecanoyl-sn-glycerol 3-phosphate (12-methyl-tetradecanoyl, anteiso-C15)  (cytosol)
   Genes: WP_000002907.1 or ECDG_RS02775

159. isoheptadecanoyl-Diacylglycerol kinase, EC 2.7.1.107
   1,2-Diisoheptadecanoyl-sn-glycerol + ATP → ADP + H+ + 1,2-diisoheptadecanoyl-sn-glycerol 3-phosphate (15-methyl-hexadecanoyl, iso-C17)  (cytosol)
   Genes: ECDG_RS02775 or WP_000002907.1

160. isohexadecanoyl-Diacylglycerol kinase, EC 2.7.1.107
   1,2-Diisohexadecanoyl-sn-glycerol + ATP → ADP + H+ + 1,2-diisohexadecanoyl-sn-glycerol 3-phosphate (14-methyl-pentadecanoyl, iso-C16)  (cytosol)
   Genes: ECDG_RS02775 or WP_000002907.1

161. isopentadecanoyl-Diacylglycerol kinase, EC 2.7.1.107
   1,2-Diisopentadecanoyl-sn-glycerol + ATP → ADP + H+ + 1,2-diisopentadecanoyl-sn-glycerol 3-phosphate (13-methyl-tetradecanoyl, iso-C15)  (cytosol)
   Genes: WP_000002907.1 or ECDG_RS02775

162. isotetradecanoyl-Diacylglycerol kinase, EC 2.7.1.107
   1,2-Diisotetradecanoyl-sn-glycerol + ATP → ADP + H+ + 1,2-diisotetradecanoyl-sn-glycerol 3-phosphate (12-methyl-tridecanoyl, iso-C14)  (cytosol)
   Genes: WP_000002907.1 or ECDG_RS02775

163. Lysophospholipase L1 (2-acylglycerophosphoethanolamine, n-C12:0), EC 3.1.1.5
   1-Acyl-sn-glycero-3-phosphoethanolamine (n-C12:0) + H2O → laurate + sn-Glycero-3-phosphoethanolamine + H+  (cytosol)
   Genes: WP_000487654.1 or ECDG_RS04010

164. Glycerophosphodiester phosphodiesterase (Glycerophosphoethanolamine), EC 3.1.4.46
   sn-Glycero-3-phosphoethanolamine + H2O → Ethanolamine + Glycerol 3-phosphate + H+  (cytosol)
   Genes: (WP_000073576.1 or WP_000779077.1 or ECDG_RS06165) or ECDG_RS12600

165. Lysophospholipase L1 (2-acylglycerophosphoethanolamine, n-C14:0), EC 3.1.1.5
   1-Acyl-sn-glycero-3-phosphoethanolamine (n-C14:0) + H2O → sn-Glycero-3-phosphoethanolamine + H+ + tetradecanoate (n-C14:0)  (cytosol)
   Genes: ECDG_RS04010 or WP_000487654.1

166. Lysophospholipase L1 (2-acylglycerophosphoethanolamine, n-C14:1), EC 3.1.1.5
   1-Acyl-sn-glycero-3-phosphoethanolamine (n-C14:1) + H2O → sn-Glycero-3-phosphoethanolamine + H+ + tetradecenoate (n-C14:1)  (cytosol)
   Genes: WP_000487654.1 or ECDG_RS04010

167. Lysophospholipase L1 (2-acylglycerophosphoethanolamine, n-C16:0), EC 3.1.1.5
   1-Acyl-sn-glycero-3-phosphoethanolamine (n-C16:0) + H2O → sn-Glycero-3-phosphoethanolamine + H+ + Hexadecanoate (n-C16:0)  (cytosol)
   Genes: ECDG_RS04010 or WP_000487654.1

168. Lysophospholipase L1 (2-acylglycerophosphoethanolamine, n-C16:1), EC 3.1.1.5
   1-Acyl-sn-glycero-3-phosphoethanolamine (n-C16:1) + H2O → sn-Glycero-3-phosphoethanolamine + H+ + Hexadecenoate (n-C16:1)  (cytosol)
   Genes: ECDG_RS04010 or WP_000487654.1

169. Lysophospholipase L1 (2-acylglycerophosphoethanolamine, n-C18:0), EC 3.1.1.5
   1-Acyl-sn-glycero-3-phosphoethanolamine (n-C18:0) + H2O → sn-Glycero-3-phosphoethanolamine + H+ + octadecanoate (n-C18:0)  (cytosol)
   Genes: ECDG_RS04010 or WP_000487654.1

170. Lysophospholipase L1 (2-acylglycerophosphoethanolamine, n-C18:1), EC 3.1.1.5
   1-Acyl-sn-glycero-3-phosphoethanolamine (n-C18:1) + H2O → sn-Glycero-3-phosphoethanolamine + H+ + octadecenoate (n-C18:1)  (cytosol)
   Genes: WP_000487654.1 or ECDG_RS04010

171. Lysophospholipase L1 (2-acylglycerophosphoglycerol, n-C12:0), EC 3.1.1.5
   1-Acyl-sn-glycero-3-phosphoglycerol (n-C12:0) + H2O → laurate + Glycerophosphoglycerol + H+  (cytosol)
   Genes: WP_000487654.1 or ECDG_RS04010

172. Glycerophosphodiester phosphodiesterase (Glycerophosphoglycerol), EC 3.1.4.46
   Glycerophosphoglycerol + H2O → Glycerol 3-phosphate + Glycerol + H+  (cytosol)
   Genes: (WP_000073576.1 or WP_000779077.1 or ECDG_RS06165) or ECDG_RS12600

173. Lysophospholipase L1 (2-acylglycerophosphoglycerol, n-C14:0), EC 3.1.1.5
   1-Acyl-sn-glycero-3-phosphoglycerol (n-C14:0) + H2O → Glycerophosphoglycerol + H+ + tetradecanoate (n-C14:0)  (cytosol)
   Genes: WP_000487654.1 or ECDG_RS04010

174. Lysophospholipase L1 (2-acylglycerophosphoglycerol, n-C14:1), EC 3.1.1.5
   1-Acyl-sn-glycero-3-phosphoglycerol (n-C14:1) + H2O → Glycerophosphoglycerol + H+ + tetradecenoate (n-C14:1)  (cytosol)
   Genes: ECDG_RS04010 or WP_000487654.1

175. Lysophospholipase L1 (2-acylglycerophosphoglycerol, n-C16:0), EC 3.1.1.5
   1-Acyl-sn-glycero-3-phosphoglycerol (n-C16:0) + H2O → Glycerophosphoglycerol + H+ + Hexadecanoate (n-C16:0)  (cytosol)
   Genes: ECDG_RS04010 or WP_000487654.1

176. Lysophospholipase L1 (2-acylglycerophosphoglycerol, n-C16:1), EC 3.1.1.5
   1-Acyl-sn-glycero-3-phosphoglycerol (n-C16:1) + H2O → Glycerophosphoglycerol + H+ + Hexadecenoate (n-C16:1)  (cytosol)
   Genes: ECDG_RS04010 or WP_000487654.1

177. Lysophospholipase L1 (2-acylglycerophosphoglycerol, n-C18:0), EC 3.1.1.5
   1-Acyl-sn-glycero-3-phosphoglycerol (n-C18:0) + H2O → Glycerophosphoglycerol + H+ + octadecanoate (n-C18:0)  (cytosol)
   Genes: WP_000487654.1 or ECDG_RS04010

178. Lysophospholipase L1 (2-acylglycerophosphoglycerol, n-C18:1), EC 3.1.1.5
   1-Acyl-sn-glycero-3-phosphoglycerol (n-C18:1) + H2O → Glycerophosphoglycerol + H+ + octadecenoate (n-C18:1)  (cytosol)
   Genes: WP_000487654.1 or ECDG_RS04010

179. Lysophospholipase L2 (2-acylglycerophosphotidate, n-C12:0), EC 3.1.1.5
   2-dodecanoyl-sn-glycerol 3-phosphate + H2O → laurate + Glycerol 3-phosphate + 2 H+  (cytosol)
   Genes: ECDG_RS04010 or WP_000487654.1

180. Lysophospholipase L2 (2-acylglycerophosphotidate, n-C14:0), EC 3.1.1.5
   2-tetradecanoyl-sn-glycerol 3-phosphate + H2O → Glycerol 3-phosphate + 2 H+ + tetradecanoate (n-C14:0)  (cytosol)
   Genes: ECDG_RS04010 or WP_000487654.1

181. Lysophospholipase L2 (2-acylglycerophosphotidate, n-C14:1), EC 3.1.1.5
   2-tetradec-7-enoyl-sn-glycerol 3-phosphate + H2O → Glycerol 3-phosphate + 2 H+ + tetradecenoate (n-C14:1)  (cytosol)
   Genes: ECDG_RS04010 or WP_000487654.1

182. Lysophospholipase L2 (2-acylglycerophosphotidate, n-C16:0), EC 3.1.1.5
   2-hexadecanoyl-sn-glycerol 3-phosphate + H2O → Glycerol 3-phosphate + 2 H+ + Hexadecanoate (n-C16:0)  (cytosol)
   Genes: ECDG_RS04010 or WP_000487654.1

183. Lysophospholipase L2 (2-acylglycerophosphotidate, n-C16:1), EC 3.1.1.5
   2-hexadec-9-enoyl-sn-glycerol 3-phosphate + H2O → Glycerol 3-phosphate + 2 H+ + Hexadecenoate (n-C16:1)  (cytosol)
   Genes: ECDG_RS04010 or WP_000487654.1

184. Lysophospholipase L2 (2-acylglycerophosphotidate, n-C18:0), EC 3.1.1.5
   2-octadecanoyl-sn-glycerol 3-phosphate + H2O → Glycerol 3-phosphate + 2 H+ + octadecanoate (n-C18:0)  (cytosol)
   Genes: WP_000487654.1 or ECDG_RS04010

185. Lysophospholipase L2 (2-acylglycerophosphotidate, n-C18:1), EC 3.1.1.5
   2-octadec-11-enoyl-sn-glycerol 3-phosphate + H2O → Glycerol 3-phosphate + 2 H+ + octadecenoate (n-C18:1)  (cytosol)
   Genes: ECDG_RS04010 or WP_000487654.1

186. Lysophospholipase L2 (2-acylglycerophosphoethanolamine, n-C12:0), EC 3.1.1.5
   2-Acyl-sn-glycero-3-phosphoethanolamine (n-C12:0) + H2O → laurate + sn-Glycero-3-phosphoethanolamine + H+  (cytosol)
   Genes: WP_000487654.1 or ECDG_RS04010

187. Lysophospholipase L2 (2-acylglycerophosphoethanolamine, n-C14:0), EC 3.1.1.5
   2-Acyl-sn-glycero-3-phosphoethanolamine (n-C14:0) + H2O → sn-Glycero-3-phosphoethanolamine + H+ + tetradecanoate (n-C14:0)  (cytosol)
   Genes: ECDG_RS04010 or WP_000487654.1

188. Lysophospholipase L2 (2-acylglycerophosphoethanolamine, n-C14:1), EC 3.1.1.5
   2-Acyl-sn-glycero-3-phosphoethanolamine (n-C14:1) + H2O → sn-Glycero-3-phosphoethanolamine + H+ + tetradecenoate (n-C14:1)  (cytosol)
   Genes: WP_000487654.1 or ECDG_RS04010

189. Lysophospholipase L2 (2-acylglycerophosphoethanolamine, n-C16:0), EC 3.1.1.5
   2-Acyl-sn-glycero-3-phosphoethanolamine (n-C16:0) + H2O → sn-Glycero-3-phosphoethanolamine + H+ + Hexadecanoate (n-C16:0)  (cytosol)
   Genes: ECDG_RS04010 or WP_000487654.1

190. Lysophospholipase L2 (2-acylglycerophosphoethanolamine, n-C16:1), EC 3.1.1.5
   2-Acyl-sn-glycero-3-phosphoethanolamine (n-C16:1) + H2O → sn-Glycero-3-phosphoethanolamine + H+ + Hexadecenoate (n-C16:1)  (cytosol)
   Genes: ECDG_RS04010 or WP_000487654.1

191. Lysophospholipase L2 (2-acylglycerophosphoethanolamine, n-C18:0), EC 3.1.1.5
   2-Acyl-sn-glycero-3-phosphoethanolamine (n-C18:0) + H2O → sn-Glycero-3-phosphoethanolamine + H+ + octadecanoate (n-C18:0)  (cytosol)
   Genes: ECDG_RS04010 or WP_000487654.1

192. Lysophospholipase L2 (2-acylglycerophosphoethanolamine, n-C18:1), EC 3.1.1.5
   2-Acyl-sn-glycero-3-phosphoethanolamine (n-C18:1) + H2O → sn-Glycero-3-phosphoethanolamine + H+ + octadecenoate (n-C18:1)  (cytosol)
   Genes: ECDG_RS04010 or WP_000487654.1

193. Lysophospholipase L2 (2-acylglycerophosphoglycerol, n-C12:0), EC 3.1.1.5
   2-Acyl-sn-glycero-3-phosphoglycerol (n-C12:0) + H2O → laurate + Glycerophosphoglycerol + H+  (cytosol)
   Genes: ECDG_RS04010 or WP_000487654.1

194. Lysophospholipase L2 (2-acylglycerophosphoglycerol, n-C14:0), EC 3.1.1.5
   2-Acyl-sn-glycero-3-phosphoglycerol (n-C14:0) + H2O → Glycerophosphoglycerol + H+ + tetradecanoate (n-C14:0)  (cytosol)
   Genes: WP_000487654.1 or ECDG_RS04010

195. Lysophospholipase L2 (2-acylglycerophosphoglycerol, n-C14:1), EC 3.1.1.5
   2-Acyl-sn-glycero-3-phosphoglycerol (n-C14:1) + H2O → Glycerophosphoglycerol + H+ + tetradecenoate (n-C14:1)  (cytosol)
   Genes: ECDG_RS04010 or WP_000487654.1

196. Lysophospholipase L2 (2-acylglycerophosphoglycerol, n-C16:0), EC 3.1.1.5
   2-Acyl-sn-glycero-3-phosphoglycerol (n-C16:0) + H2O → Glycerophosphoglycerol + H+ + Hexadecanoate (n-C16:0)  (cytosol)
   Genes: WP_000487654.1 or ECDG_RS04010

197. Lysophospholipase L2 (2-acylglycerophosphoglycerol, n-C16:1), EC 3.1.1.5
   2-Acyl-sn-glycero-3-phosphoglycerol (n-C16:1) + H2O → Glycerophosphoglycerol + H+ + Hexadecenoate (n-C16:1)  (cytosol)
   Genes: WP_000487654.1 or ECDG_RS04010

198. Lysophospholipase L2 (2-acylglycerophosphoglycerol, n-C18:0), EC 3.1.1.5
   2-Acyl-sn-glycero-3-phosphoglycerol (n-C18:0) + H2O → Glycerophosphoglycerol + H+ + octadecanoate (n-C18:0)  (cytosol)
   Genes: WP_000487654.1 or ECDG_RS04010

199. Lysophospholipase L2 (2-acylglycerophosphoglycerol, n-C18:1), EC 3.1.1.5
   2-Acyl-sn-glycero-3-phosphoglycerol (n-C18:1) + H2O → Glycerophosphoglycerol + H+ + octadecenoate (n-C18:1)  (cytosol)
   Genes: ECDG_RS04010 or WP_000487654.1

200. Serine-phosphoethanolamine ethanolaminephosphohydrolase
   H2O + Serine phosphoethanolamine ⇌ O-phosphonatoethanaminium(1-) + H+ + L-serine  (cytosol)
   Genes: ECDG_RS08000

201. Phosphoethanolamine Cytidyltransferase, EC 2.7.7.14
   CTP + O-phosphonatoethanaminium(1-) + H+ → CDP-ethanolamine(1-) + Diphosphate  (cytosol)
   Genes: ECDG_RS20430

202. Alkyl Acylglycerol Phosphoethanolamine Transferase
   1-alkyl 2-acylglycerol + CDP-ethanolamine(1-) + H+ → 1-alkyl 2-acylglycerol 3-phosphoethanolamine + CMP + H2O  (cytosol)
   Genes: WP_000964134.1 or ECDG_RS00725

203. S-Adenosyl-L-Methionine:Ethanolamine-Phosphate N-Methyltransferase, EC 2.1.1.103
   S-Adenosyl-L-methionine + O-phosphonatoethanaminium(1-) ⇌ N-methylethanolaminium phosphate(1-) + S-Adenosyl-L-homocysteine + H+  (cytosol)
   Genes: WP_000139064.1

204. CTP:N-methylethanolamine-phosphate cytidylyltransferase
   N-methylethanolaminium phosphate(1-) + CTP + H+ ⇌ CDP-N-methylethanolamine + Diphosphate  (cytosol)
   Genes: ECDG_RS10320 or WP_000246138.1